Glycine, serine, alanine, and threonine metabolism in Salmonella enterica subsp enterica serovar Typhimurium str STm3
Subsystem of AGORA2 Salmonella enterica subsp enterica serovar Typhimurium str STm3, a genome-scale metabolic model of Salmonella enterica subsp enterica serovar Typhimurium str STm3, version 2.01. It holds 21 reactions and 38 genes.

1. Aminoacetone:Oxygen Oxidoreductase (Deaminating) (Flavin-Containing) (AACTOOR), EC 1.4.3.21, 1.4.3.4, 1.4.3.6
   ammonioacetone + H2O + O2 → Hydrogen peroxide + methylglyoxal + Ammonium  (cytosol)
   Genes: WP_001094307.1

2. aspartate kinase, irreversible (ASPKi)
   L-aspartate + ATP → 4-Phospho-L-aspartate + ADP  (cytosol)
   Genes: 1218145.3.4094.peg or 1218145.3.4210.peg or 1218145.3.4615.peg

3. aspartate-semialdehyde dehydrogenase (ASAD), EC 1.2.1.11
   L-Aspartate 4-semialdehyde + NADP+ + phosphate ⇌ 4-Phospho-L-aspartate + H+ + NADPH  (cytosol)
   Genes: 1218145.3.3505_2.peg

4. Choline sulfate sulfohydrolase (CHOLSH), EC 3.1.6.6
   Choline sulfate + H2O → Choline + H+ + sulfate  (cytosol)
   Genes: B573_RS32865

5. choline dehydrogenase (CHOLD), EC 1.1.1.-, 1.1.1.1
   Choline + NAD+ → betaine aldehyde + H+ + NADH  (cytosol)
   Genes: WP_001058724.1 or B573_RS47755 or WP_000152563.1 or B573_RS49325 or B573_RS36395 or WP_000864924.1

6. homoserine dehydrogenase (NADH) (HSDx), EC 1.1.1.3
   L-homoserine + NAD+ ⇌ L-Aspartate 4-semialdehyde + H+ + NADH  (cytosol)
   Genes: 1218145.3.4094_1.peg or 1218145.3.4615_1.peg

7. homoserine dehydrogenase (NADPH) (HSDy), EC 1.1.1.3
   L-homoserine + NADP+ ⇌ L-Aspartate 4-semialdehyde + H+ + NADPH  (cytosol)
   Genes: 1218145.3.4094.peg or 1218145.3.4615.peg

8. homoserine kinase (HSK), EC 2.7.1.39
   ATP + L-homoserine → ADP + H+ + O-phosphonato-L-homoserine(2-)  (cytosol)
   Genes: 1218145.3.4616_6.peg

9. Threonine Synthase (THRS), EC 4.2.3.1
   H2O + O-phosphonato-L-homoserine(2-) → phosphate + L-threonine  (cytosol)
   Genes: 1218145.3.4617.peg

10. Threonine aldolase (THRAi)
   L-threonine → Acetaldehyde + Glycine  (cytosol)
   Genes: 1218145.3.858.peg

11. glycine-cleavage complex (GCCa), EC 1.4.4.2
   Glycine + H+ + Lipoylprotein → S-Aminomethyldihydrolipoylprotein + CO2  (cytosol)
   Genes: B573_RS34925 or WP_001266937.1

12. glycine cleavage complex (GCCb), EC 2.1.2.10
   S-Aminomethyldihydrolipoylprotein + 5,6,7,8-Tetrahydrofolate → Dihydrolipolprotein + 5,10-Methylenetetrahydrofolate + Ammonium  (cytosol)
   Genes: (B573_RS34920 and B573_RS34915) or (B573_RS35920 or WP_001028593.1)

13. glycine-cleavage complex (GCCc), EC 1.8.1.4
   Dihydrolipolprotein + NAD+ → H+ + Lipoylprotein + NADH  (cytosol)
   Genes: (B573_RS34925 and B573_RS34920) or (unknown gene and B573_RS34920 and unknown gene) or WP_000972957.1

14. Glycine Hydroxymethyltransferase, Reversible (GHMT2r), EC 2.1.2.1
   L-serine + 5,6,7,8-Tetrahydrofolate ⇌ Glycine + H2O + 5,10-Methylenetetrahydrofolate  (cytosol)
   Genes: 1218145.3.2589.peg

15. glycine C-acetyltransferase irreversible (GLYATi)
   Acetyl-CoA + Glycine → L-2-amino-3-oxobutanoic acid + CoA  (cytosol)
   Genes: 1218145.3.3693_4.peg

16. L-threonine dehydrogenase (THRD), EC 1.1.1.103
   NAD+ + L-threonine → L-2-amino-3-oxobutanoic acid + H+ + NADH  (cytosol)
   Genes: 1218145.3.3692.peg

17. L-Threonine Deaminase (THRD_L), EC 4.3.1.19
   L-threonine → 2-Oxobutanoate + Ammonium  (cytosol)
   Genes: 1218145.3.3208_2.peg or 1218145.3.3898_3.peg

18. O-carbamoyl-L-serine ammonia-lyase (decarboxylating; pyruvate-forming) (OCSERAL)
   H2O + H+ + O-Carbamoyl-L-serine ⇌ CO2 + 2 Ammonium + Pyruvate  (cytosol)
   Genes: WP_001738311.1 or WP_000626381.1

19. Phosphoserine Transaminase (PSERT), EC 2.6.1.52
   3-phosphonatooxypyruvate(3-) + L-glutamate → 2-Oxoglutarate + O-Phospho-L-serine  (cytosol)
   Genes: 1218145.3.1429_2.peg

20. Phosphoserine Phosphatase (L-Serine) (PSP_L), EC 3.1.3.3
   H2O + O-Phospho-L-serine → phosphate + L-serine  (cytosol)
   Genes: 1218145.3.2220_4.peg or 1218145.3.4592_4.peg or 1218145.3.4593_4.peg

21. d_Serine deaminase (SERD_D), EC 4.3.1.18
   D-serine → Ammonium + Pyruvate  (cytosol)
   Genes: B573_RS41025 or WP_000443208.1 or WP_000427997.1

Genes: WP_001094307.1, 1218145.3.3505_2.peg, 1218145.3.4094.peg, 1218145.3.4210.peg, 1218145.3.4615.peg, WP_001058724.1, B573_RS47755, WP_000152563.1, B573_RS49325, B573_RS36395, WP_000864924.1, B573_RS32865, B573_RS34925, WP_001266937.1, B573_RS34920, B573_RS34915, B573_RS35920, WP_001028593.1, WP_000972957.1, 1218145.3.2589.peg, 1218145.3.3693_4.peg, 1218145.3.4094_1.peg, 1218145.3.4615_1.peg, 1218145.3.4616_6.peg, WP_001738311.1, WP_000626381.1, 1218145.3.1429_2.peg, 1218145.3.2220_4.peg, 1218145.3.4592_4.peg, 1218145.3.4593_4.peg, B573_RS41025, WP_000443208.1, WP_000427997.1, 1218145.3.858.peg, 1218145.3.3692.peg, 1218145.3.3208_2.peg, 1218145.3.3898_3.peg, 1218145.3.4617.peg